De Novo Triacylglycerol Biosynthesis TG(18:2(9Z,12Z)/18:2(9Z,12Z)/20:1(11Z)) (SMP0075385, PW076401)

Organism: Bos taurus
Category: Metabolic

Steps:
1. NADH + Dihydroxyacetone phosphate + Hydrogen Ion => NAD + Glycerol 3-phosphate; enzyme: Glycerol-3-phosphate dehydrogenase [NAD(+)], cytoplasmic (GPD1)
2. Linoleoyl-CoA + Glycerol 3-phosphate => Coenzyme A + LPA(18:2(9Z,12Z)/0:0); enzyme: Dihydroxyacetone phosphate acyltransferase (GNPAT)
3. Transport: LPA(18:2(9Z,12Z)/0:0) [Mitochondrial Outer Membrane] => LPA(18:2(9Z,12Z)/0:0) [Endoplasmic Reticulum Membrane]
4. Linoleoyl-CoA + LPA(18:2(9Z,12Z)/0:0) => Coenzyme A + PA(18:2(9Z,12Z)/18:2(9Z,12Z)); enzyme: 1-acyl-sn-glycerol-3-phosphate acyltransferase alpha (AGPAT1)
5. Water + PA(18:2(9Z,12Z)/18:2(9Z,12Z)) => DG(18:2(9Z,12Z)/18:2(9Z,12Z)/0:0) + Phosphate; enzyme: Lipin 1 (LPIN1)
6. DG(18:2(9Z,12Z)/18:2(9Z,12Z)/0:0) + Gondoyl-CoA => Coenzyme A + TG(18:2(9Z,12Z)/18:2(9Z,12Z)/20:1(11Z))[iso3]; enzyme: Diacylglycerol O-acyltransferase 1 (DGAT1)

Linked pathways:
Glycolysis via Dihydroxyacetone phosphate

Proteins:
Glycerol-3-phosphate dehydrogenase [NAD(+)], cytoplasmic (GPD1, Q5EA88); Dihydroxyacetone phosphate acyltransferase (GNPAT, A4IF87); Lipin 1 (LPIN1, E1BPE8); Diacylglycerol O-acyltransferase 1 (DGAT1, Q8MK44); 1-acyl-sn-glycerol-3-phosphate acyltransferase alpha (AGPAT1, Q95JH2)

Metabolites:
Coenzyme A; DG(18:2(9Z,12Z)/18:2(9Z,12Z)/0:0); Dihydroxyacetone phosphate; Glycerol 3-phosphate; Gondoyl-CoA; Hydrogen Ion; LPA(18:2(9Z,12Z)/0:0); Linoleoyl-CoA; NAD; NADH; PA(18:2(9Z,12Z)/18:2(9Z,12Z)); Phosphate; TG(18:2(9Z,12Z)/18:2(9Z,12Z)/20:1(11Z))[iso3]; Water

Description:
A triglyceride (TG, triacylglycerol, TAG, or triacylglyceride) is an ester derived from glycerol and three fatty acids. Triglycerides are the main constituents of body fat in humans and other animals, as well as vegetable fat. They are also present in the blood to enable the bidirectional transference of adipose fat and blood glucose from the liver, and are a major component of human skin oils (Wikipedia). De novo biosynthesis of triglycerides is also known as the phosphatidic acid pathway, and it is mainly associated with the liver and adipose tissue. All membrane-localized enzymes are coloured dark green in the image. First, dihydroxyacetone phosphate (or glycerone phosphate) from glycolysis is used by the cytosolic enzyme glycerol-3-phosphate dehydrogenase [NAD(+)] to synthesize sn-glycerol 3-phosphate. Second, the mitochondrial outer membrane enzyme glycerol-3-phosphate acyltransferase esterifies an acyl-group to the sn-1 position of sn-glycerol 3-phosphate to form 1-acyl-sn-glycerol 3-phosphate (lysophosphatidic acid or LPA). The next three steps are localized to the endoplasmic reticulum membrane. The enzyme 1-acyl-sn-glycerol-3-phosphate acyltransferase converts LPA into phosphatidic acid (1,2-diacyl-sn-glycerol 3-phosphate) by esterifying an acyl-group to the sn-2 position of the glycerol backbone. Next, magnesium-dependent phosphatidate phosphatase catalyzes the conversion of phosphatidic acid into diacylglycerol. Last, the enzyme diacylglycerol O-acyltransferase synthesizes triacylglycerol from diacylglycerol and a fatty acyl-CoA.